Organism: Mus musculus
Category: Metabolite Pathway / Metabolic
Propagated by homology from SMP0020738

Description:
A triglyceride (TG, triacylglycerol, TAG, or triacylglyceride) is an ester derived from glycerol and three fatty acids. Triglycerides are the main constituents of body fat in humans and other animals, as well as vegetable fat. They are also present in the blood to enable the bidirectional transference of adipose fat and blood glucose from the liver, and are a major component of human skin oils (Wikipedia). De novo biosynthesis of triglycerides is also known as the phosphatidic acid pathway, and it is mainly associated with the liver and adipose tissue. All membrane-localized enzymes are coloured dark green in the image. First, dihydroxyacetone phosphate (or glycerone phosphate) from glycolysis is used by the cytosolic enzyme glycerol-3-phosphate dehydrogenase [NAD(+)] to synthesize sn-glycerol 3-phosphate. Second, the mitochondrial outer membrane enzyme glycerol-3-phosphate acyltransferase esterifies an acyl-group to the sn-1 position of sn-glycerol 3-phosphate to form 1-acyl-sn-glycerol 3-phosphate (lysophosphatidic acid or LPA). The next three steps are localized to the endoplasmic reticulum membrane. The enzyme 1-acyl-sn-glycerol-3-phosphate acyltransferase converts LPA into phosphatidic acid (1,2-diacyl-sn-glycerol 3-phosphate) by esterifying an acyl-group to the sn-2 position of the glycerol backbone. Next, magnesium-dependent phosphatidate phosphatase catalyzes the conversion of phosphatidic acid into diacylglycerol. Last, the enzyme diacylglycerol O-acyltransferase synthesizes triacylglycerol from diacylglycerol and a fatty acyl-CoA.

Reactions:
1. NADH + Dihydroxyacetone phosphate + Hydrogen Ion => NAD + Glycerol 3-phosphate; enzyme: Glycerol-3-phosphate dehydrogenase [NAD(+)], cytoplasmic (Gpd1)
2. Myristoleoyl-CoA + Glycerol 3-phosphate => Coenzyme A + LPA(14:1(9Z)/0:0); enzyme: Glycerol-3-phosphate acyltransferase 1, mitochondrial (Gpam)
3. Transport: LPA(14:1(9Z)/0:0) [Mitochondrial Outer Membrane] => LPA(14:1(9Z)/0:0) [Endoplasmic Reticulum Membrane]
4. Eicosanoyl-CoA + LPA(14:1(9Z)/0:0) => Coenzyme A + PA(14:1(9Z)/20:0); enzyme: 1-acyl-sn-glycerol-3-phosphate acyltransferase beta (Agpat2)
5. PA(14:1(9Z)/20:0) + Water => DG(14:1(9Z)/20:0/0:0) + Phosphate; enzyme: Phosphatidate phosphatase LPIN1 (Lpin1)
6. Docosahexaenoyl-CoA + DG(14:1(9Z)/20:0/0:0) => Coenzyme A + TG(14:1(9Z)/20:0/22:6(4Z,7Z,10Z,13Z,16Z,19Z)); enzyme: Diacylglycerol O-acyltransferase 1 (Dgat1)

Linked pathways:
Glycolysis via Dihydroxyacetone phosphate

Proteins:
Diacylglycerol O-acyltransferase 1 (Dgat1, Q9Z2A7); Glycerol-3-phosphate acyltransferase 1, mitochondrial (Gpam, Q61586); Phosphatidate phosphatase LPIN1 (Lpin1, Q91ZP3); 1-acyl-sn-glycerol-3-phosphate acyltransferase beta (Agpat2, Q8K3K7); Glycerol-3-phosphate dehydrogenase [NAD(+)], cytoplasmic (Gpd1, P13707)

Metabolites:
Coenzyme A; DG(14:1(9Z)/20:0/0:0); Dihydroxyacetone phosphate; Docosahexaenoyl-CoA; Eicosanoyl-CoA; Glycerol 3-phosphate; Hydrogen Ion; LPA(14:1(9Z)/0:0); Myristoleoyl-CoA; NAD; NADH; PA(14:1(9Z)/20:0); Phosphate; TG(14:1(9Z)/20:0/22:6(4Z,7Z,10Z,13Z,16Z,19Z)); Water

References:
PMID 8944226, PMID 3027100, PMID 3755721, PMID 3015943, PMID 11792863, PMID 11138012, PMID 16141072

Pathway: De Novo Triacylglycerol Biosynthesis TG(14:1(9Z)/20:0/22:6(4Z,7Z,10Z,13Z,16Z,19Z)) (SMP0064604, PW065614)